Unassigned in Escherichia coli FRIK1985
Subsystem of AGORA2 Escherichia coli FRIK1985, a genome-scale metabolic model of Escherichia coli FRIK1985, version 2.01. It holds 5 reactions and 8 genes.

1. Propanoate:CoA ligase (AMP-forming) irreversible
   ATP + H+ + Propionate => Propinol adenylate + Diphosphate  (cytosol)
   Genes: WP_000078217.1 or ECFRIK1985_RS28250

2. Propinol Adenylate:Coa Ligase (AMP-Forming) Ec:6.2.1.17 Ec:6.2.1.1
   Propinol adenylate + CoA <=> AMP + H+ + Propanoyl-CoA  (cytosol)
   Genes: ECFRIK1985_RS28250 or WP_000078217.1

3. ATP:(R)-Glycerate 3-Phosphotransferase Ec:2.7.1.31
   ATP + D-glycerate => 3-Phospho-D-glycerate + ADP + H+  (cytosol)
   Genes: (WP_000706350.1 or ECFRIK1985_RS04240 or WP_001301934.1) or (ECFRIK1985_RS19070 or ECFRIK1985_RS13410)

4. Isocitrate:NADP+ Oxidoreductase (Decarboxylating) Ec:1.1.1.42
   Isocitrate + NADP+ <=> oxalatosuccinate(3-) + H+ + NADPH  (cytosol)
   Genes: ECFRIK1985_RS09685

5. Oxalosuccinate:NADP+ Oxidoreductase (Decarboxylating) Ec:1.1.1.42
   oxalatosuccinate(3-) + H+ => 2-Oxoglutarate + CO2  (cytosol)
   Genes: ECFRIK1985_RS09685